AGORA2 Streptococcus thermophilus JIM 8232, a genome-scale metabolic model of Streptococcus thermophilus JIM 8232: subsystems with one or two reactions

1. 4-oxalocrotonate tautomerase, EC 5.3.2.6
   2-Hydroxymuconate <-> 4-Oxalocrotonate  (cytosol)
   Genes: STH8232_RS05665
2. 4-carboxymuconolactone decarboxylase, EC 4.1.1.44
   2-Carboxy-2,5-dihydro-5-oxofuran-2-acetate + H+ -> 5-Oxo-4,5-dihydrofuran-2-acetate + CO2  (cytosol)
   Genes: WP_014621065.1 or WP_011681518.1
Subsystem: Benzoate degradation

1. 2-Isopentenyl-diphosphate:ATP delta2-isopentenyltransferase
   ATP + Dimethylallyl diphosphate + H+ <-> Isopentenyladenosine-5-triphosphate + Diphosphate  (cytosol)
   Genes: STH8232_RS07620 or folP
2. 2-Isopentenyl-diphosphate:ADP delta2-isopentenyltransferase
   ADP + Dimethylallyl diphosphate + H+ <-> Isopnetenyladenosine-5-diphosphate + Diphosphate  (cytosol)
   Genes: folP or STH8232_RS07620
Subsystem: Zeatin biosynthesis

1. 3-Hydroxypropionyl-CoA hydro-lyase
   3-hydroxypropanoyl-CoA(4-) <-> H2O + acryloyl-CoA(4-)  (cytosol)
   Genes: H0506_RS02020
Subsystem: Carbon fixation pathways in prokaryotes

1. 4-Nitrophenyl phosphate phosphohydrolase, EC 3.1.3.1, 3.1.3.2, 3.1.3.41
   4-nitrophenyl phosphate(2-) + H2O -> H+ + phosphate + 4-Hydroxynitrobenzene, p-Nitrophenol  (cytosol)
   Genes: WP_014621364.1
2. Acylamide aminohydrolase, EC 3.5.1.4
   Benzamide + H2O -> benzoate + Ammonium  (cytosol)
   Genes: STH8232_RS02520
Subsystem: Aminobenzoate degradation

1. UDP-apiose:apigenin 7-O-beta-D-glucoside 2-O-beta-D-apiofuranosyltransferase
   Apigenin 7-O-beta-D-glucoside + UDP-apiose <-> Apigenin 7-O-[beta-D-apiosyl-(1->2)-beta-D-glucoside] + H+ + UDP  (cytosol)
   Genes: STH8232_RS08955
Subsystem: Plant polysaccharide degradation

1. Acetyl-CoA:cortisol O-acetyltransferase
   Acetyl-CoA + cortisol <-> CoA + Hydrocortisone acetate  (cytosol)
   Genes: cysE
Subsystem: Steroid metabolism

1. Acetyl Coenzyme A Acp Transacylase, EC 2.3.1.38
   acyl carrier protein + Acetyl-CoA <-> Acetyl-ACP + CoA  (cytosol)
   Genes: STH8232_RS02205 and STH8232_RS02180
2. Palmitoyl-CoA:retinol O-acyltransferase
   O2 + Palmitoyl-CoA (n-C16:0CoA) + All-trans-Retinol -> Retinyl Palmitate + CoA + H2O  (cytosol)
   Genes: WP_011227420.1 or STH8232_RS07245
Subsystem: Fatty acid oxidation

1. 8-amino-7-oxononanoate synthase, EC 2.3.1.47
   L-alanine + H+ + Pimeloyl-CoA <-> 8-Amino-7-oxononanoate + CO2 + CoA  (cytosol)
   Genes: 1051074.3.101.peg
2. biotin-carboxyl-carrier-protein:carbon-dioxide ligase (ADP-forming)
   Holocarboxylase (biotin covalent bound to Lys residue of apoC) + ATP + Bicarbonate -> ADP + Carboxybiotin-carboxyl-carrier protein + H+ + phosphate  (cytosol)
   Genes: (unknown gene and STH8232_RS02220 and STH8232_RS02210 and STH8232_RS05920) or purK
Subsystem: Biotin metabolism

1. biuret amidohydrolase
   Biuret + H2O <-> Allophanate + Ammonium  (cytosol)
   Genes: STH8232_RS02375 or WP_011680804.1 or STH8232_RS01105 or def
2. Biuret amidohydrolase
   Biuret + H2O + H+ <-> CO2 + Ammonium + Urea  (cytosol)
   Genes: WP_011680804.1 or STH8232_RS02375 or STH8232_RS01105 or def
Subsystem: Atrazine degradation

1. (3S)-citryl-CoA oxaloacetate-lyase (acetyl-CoA-forming)
   (3S)-Citryl-CoA <-> Acetyl-CoA + H+ + Oxaloacetate  (cytosol)
   Genes: STH8232_RS04265 or WP_014621129.1
2. methyloxaloacetate carboxy-lyase (2-oxobutanoate-forming)
   2-Oxobutanoate + CO2 <-> H+ + Methyloxaloacetate  (cytosol)
   Genes: mvaD or STH8232_RS03245
Subsystem: C5-branched dibasic acid metabolism

1. 4-Carboxymethyl-4-methylbut-2-en-1,4-olide methylmutase
   4-Methylmuconolactone <-> 3-Methylmuconolactone  (cytosol)
   Genes: WP_002948169.1
Subsystem: Toluene degradation

1. galactarate dehydratase, EC 4.2.1.42
   D-Galactarate -> 5-Dehydro-4-deoxy-D-glucarate + H2O  (cytosol)
   Genes: rfbB or STH8232_RS06325
Subsystem: Ascorbate and aldarate metabolism

1. Glycodeoxycholate hydrolysis by bile salt hydrolase (EC 3.5.1.24)
   Glycodeoxycholic Acid + H2O -> deoxycholic acid + Glycine + H+  (extracellular space)
   Genes: WP_011680979.1 or STH8232_RS05365 or STH8232_RS05360 or STH8232_RS05355
2. Taurodeoxycholate hydrolysis by bile salt hydrolase (EC 3.5.1.24)
   H2O + Taurodeoxycholic acid -> deoxycholic acid + Taurine  (extracellular space)
   Genes: WP_011680979.1 or STH8232_RS05365 or STH8232_RS05360 or STH8232_RS05355
Subsystem: Bile acid metabolism

1. glutamyl-tRNA reductase, EC 1.2.1.70
   L-Glutamyl-tRNA(Glu) + H+ + NADPH -> L-Glutamate 1-semialdehyde + NADP+ + tRNA (Glu)  (cytosol)
2. Glutamyl-tRNA synthetase, EC 6.1.1.17
   ATP + L-glutamate + tRNA (Glu) -> AMP + L-Glutamyl-tRNA(Glu) + Diphosphate  (cytosol)
   Genes: STH8232_RS08995
Subsystem: tRNA Charging

1. geranial:NAD+ oxidoreductase
   H2O + NAD+ + trans-Citral <-> Geranic acid + 2 H+ + NADH  (cytosol)
   Genes: WP_014621738.1 or STH8232_RS06600
Subsystem: Geraniol degradation

1. GTP Cyclohydrolase I, EC 3.5.4.16
   GTP + H2O -> 7,8-dihydroneopterin 3-triphosphate(4-) + Formate + H+  (cytosol)
   Genes: 1051074.3.1545_1.peg
2. 6-Pyruvoyltetrahydropterin Synthase, EC 4.2.3.12
   7,8-dihydroneopterin 3-triphosphate(4-) -> 6-pyruvoyl-5,6,7,8-tetrahydropterin + triphosphate(5-)  (cytosol)
   Genes: WP_014621463.1
Subsystem: Tetrahydrobiopterin metabolism

1. Beta-Galactosidase, EC 3.2.1.23
   gibberellin A1(1-) + H2O -> GA2 + D-Galactose  (cytosol)
   Genes: STH8232_RS06990 or H0506_RS06345
Subsystem: Glycosphingolipid metabolism

1. isochorismatase, EC 3.3.2.1
   H2O + Isochorismate -> 2,3-Dihydro-2,3-dihydroxybenzoate + Pyruvate  (cytosol)
   Genes: WP_002946999.1
Subsystem: Biosynthesis of siderophore group nonribosomal peptides

1. 3-deoxy-manno-octulosonate cytidylyltransferase, EC 2.7.7.38
   CTP + 3-Deoxy-D-manno-2-octulosonate -> CMP-3-deoxy-D-manno-octulosonate + Diphosphate  (cytosol)
   Genes: WP_014607913.1 or STH8232_RS01295
2. dTDP-4-dehydrorhamnose reductase, reversible, EC 1.1.1.133
   dTDP-4-dehydro-6-deoxy-L-mannose(2-) + H+ + NADPH <-> dTDP-L-rhamnose + NADP+  (cytosol)
   Genes: STH8232_RS07360 or STH8232_RS07360
Subsystem: Lipopolysaccharide biosynthesis

1. [Protein]-L-serine epimerase
   Protein serine <-> [Protein]-D-serine  (cytosol)
   Genes: STH8232_RS01545 or WP_002949483.1
2. ATP:protein-L-histidine N(pi)-phosphotransferase
   ATP + Protein histidine -> ADP + H+ + Protein N-pros-phosphohistidine  (cytosol)
   Genes: STH8232_RS09190 or WP_014622001.1
Subsystem: Histone phosphorylation

1. cis-2-Methyl-5-isopropylhexa-2,5-dienal dehydrogenase
   cis-2-Methyl-5-isopropylhexa-2,5-dienal + H2O + NAD+ <-> cis-2-Methyl-5-isopropylhexa-2,5-dienoic acid + 2 H+ + NADH  (cytosol)
   Genes: STH8232_RS06600 or WP_014621738.1
2. trans-2-Methyl-5-isopropylhexa-2,5-dienal dehydrogenase
   H2O + NAD+ + trans-2-Methyl-5-isopropylhexa-2,5-dienal <-> 2 H+ + NADH + trans-2-Methyl-5-isopropylhexa-2,5-dienoic acid  (cytosol)
   Genes: STH8232_RS06600 or WP_014621738.1
Subsystem: Limonene and pinene degradation

1. N-Methyl-2-oxoglutaramate methylamidohydrolase
   H2O + N-Methyl-2-oxoglutaramate <-> 2-Oxoglutarate + methylammonium  (cytosol)
   Genes: WP_014621281.1
Subsystem: Primary amine metabolism

1. (Z)-phenylacetaldehyde-oxime hydro-lyase
   (Z)-Phenylacetaldehyde oxime <-> Benzyl cyanide + H2O  (cytosol)
   Genes: WP_014621948.1 or STH8232_RS08540
Subsystem: Cyanoamino acid metabolism

1. Inorganic Diphosphatase, EC 3.6.1.1
   H2O + Diphosphate -> H+ + 2 phosphate  (cytosol)
   Genes: STH8232_RS02130 or WP_011680773.1
Subsystem: Oxidative phosphorylation

1. RE1944, EC 2.3.1.65
   ATP + Lipoate <-> lipoyl-AMP(1-) + Diphosphate  (cytosol)
   Genes: STH8232_RS05270
Subsystem: Lipoate metabolism

1. (R)-reticuline:NADP+ oxidoreductase
   1,2-Dehydroreticulinium + NADPH <-> NADP+ + (R)-Reticuline  (cytosol)
   Genes: WP_014621232.1
Subsystem: Isoquinoline alkaloid biosynthesis

1. Superoxide Dismutase, EC 1.15.1.1
   2 H+ + 2 superoxide -> Hydrogen peroxide + O2  (cytosol)
   Genes: STH8232_RS04010
2. hydrogen peroxide reductase (thioredoxin), EC 1.11.1.7
   Hydrogen peroxide + Reduced thioredoxin -> 2 H2O + Oxidized thioredoxin  (cytosol)
   Genes: STH8232_RS08915 or WP_014621911.1
Subsystem: ROS detoxification

1. triphosphoribosyl-dephospho-CoA synthase
   ATP + Dephospho-CoA + H+ <-> Adenine + 2-(5-triphosphoribosyl)-3-dephospho-CoA  (cytosol)
   Genes: WP_014608622.1 or STH8232_RS02000 or STH8232_RS02810 or upp
2. Peptide-methionine thioredoxin-disulfide S-oxidoreductase
   H2O + Peptide-L-methionine + Oxidized thioredoxin <-> Peptide-L-methionine (R)-S-oxide + Reduced thioredoxin  (cytosol)
   Genes: WP_014621758.1 or STH8232_RS06760
Subsystem: Others

1. Hypotaurine:NAD+ Oxidoreductase
   H2O + Hypotaurine + NAD+ <-> H+ + NADH + Taurine  (cytosol)
   Genes: WP_014621191.1
Subsystem: Taurine and hypotaurine metabolism

1. ATP:Pantothenate 4-Phosphotransferase, EC 2.7.1.33
   N-[(R)-pantothenoyl]-L-cysteinate + ATP <-> N-((R)-4-Phosphopantothenoyl)-L-cysteine + ADP + H+  (cytosol)
   Genes: STH8232_RS04390
Subsystem: CoA catabolism

1. Alcohol Dehydrogenase Bile Acid Biosynthesis
   NAD+ + 5beta-cholestane-3alpha,7alpha,26-triol <-> H+ + NADH + 3alpha,7alpha-dihydroxy-5beta-cholestan-26-al  (cytosol)
   Genes: STH8232_RS09320 or STH8232_RS09305 or WP_014622018.1 or STH8232_RS09310 or STH8232_RS04960 or WP_014622019.1 or STH8232_RS04705 or STH8232_RS09315 or STH8232_RS09325 or WP_014621502.1
Subsystem: Bile acid synthesis